Fatty acid biosynthesis - Stenotrophomonas maltophilia JV3
KEGG pathway buj00061
Organism: Stenotrophomonas maltophilia JV3 (Prokaryotes > Bacteria > other Gammaproteobacteria > Stenotrophomonas)
Projected from a reference pathway through KEGG orthologs, so not all of it need apply to this organism.
Class: Metabolism > Lipid metabolism

## Fatty acid biosynthesis, elongation (module M00083, complete in this genome)
Step 1: Acetyl-[acyl-carrier protein] + Malonyl-[acyl-carrier protein] => Acetoacetyl-[acp]. Acetyl-[acyl-carrier protein] + Malonyl-[acyl-carrier protein] <=> Acetoacetyl-[acp] + CO2 + Acyl-carrier protein (R04355, EC 2.3.1.179, 2.3.1.41). Catalysed by 3-oxoacyl-[acyl-carrier-protein] synthase I: BurJV3_0472, BurJV3_3957; 3-oxoacyl-[acyl-carrier-protein] synthase II: BurJV3_0852, BurJV3_0894, BurJV3_3954.
Step 2: Acetoacetyl-[acp] <=> (3R)-3-Hydroxybutanoyl-[acyl-carrier protein]. (3R)-3-Hydroxybutanoyl-[acyl-carrier protein] + NADP+ <=> Acetoacetyl-[acp] + NADPH + H+ (R04533, EC 1.1.1.100). Catalysed by 3-oxoacyl-[acyl-carrier protein] reductase: BurJV3_0892, BurJV3_1868, BurJV3_2213, BurJV3_3099, BurJV3_3877, BurJV3_3955.
Step 3: (3R)-3-Hydroxybutanoyl-[acyl-carrier protein] <=> But-2-enoyl-[acyl-carrier protein]. (3R)-3-Hydroxybutanoyl-[acyl-carrier protein] <=> But-2-enoyl-[acyl-carrier protein] + H2O (R04428, EC 4.2.1.59). Catalysed by 3-hydroxyacyl-[acyl-carrier protein] dehydratase / trans-2-decenoyl-[acyl-carrier protein] isomerase: BurJV3_0473; 3-hydroxyacyl-[acyl-carrier-protein] dehydratase: BurJV3_1245.
Step 4: But-2-enoyl-[acyl-carrier protein] <=> Butyryl-[acp]. Butyryl-[acp] + NAD+ <=> But-2-enoyl-[acyl-carrier protein] + NADH + H+ (R04429, EC 1.3.1.9). Catalysed by enoyl-[acyl-carrier protein] reductase / trans-2-enoyl-CoA reductase (NAD+): BurJV3_1663.
Step 5: Butyryl-[acp] + Malonyl-[acyl-carrier protein] => 3-Oxohexanoyl-[acp]. Butyryl-[acp] + Malonyl-[acyl-carrier protein] <=> 3-Oxohexanoyl-[acp] + CO2 + Acyl-carrier protein (R04952, EC 2.3.1.179, 2.3.1.41). Catalysed by 3-oxoacyl-[acyl-carrier-protein] synthase I: BurJV3_0472, BurJV3_3957; 3-oxoacyl-[acyl-carrier-protein] synthase II: BurJV3_0852, BurJV3_0894, BurJV3_3954.
Step 6: 3-Oxohexanoyl-[acp] <=> (3R)-3-Hydroxyhexanoyl-[acyl-carrier protein]. (3R)-3-Hydroxyhexanoyl-[acyl-carrier protein] + NADP+ <=> 3-Oxohexanoyl-[acp] + NADPH + H+ (R04953, EC 1.1.1.100). Catalysed by 3-oxoacyl-[acyl-carrier protein] reductase: BurJV3_0892, BurJV3_1868, BurJV3_2213, BurJV3_3099, BurJV3_3877, BurJV3_3955.
Step 7: (3R)-3-Hydroxyhexanoyl-[acyl-carrier protein] <=> trans-Hex-2-enoyl-[acp]. (3R)-3-Hydroxyhexanoyl-[acyl-carrier protein] <=> trans-Hex-2-enoyl-[acp] + H2O (R04954, EC 4.2.1.59). Catalysed by 3-hydroxyacyl-[acyl-carrier protein] dehydratase / trans-2-decenoyl-[acyl-carrier protein] isomerase: BurJV3_0473; 3-hydroxyacyl-[acyl-carrier-protein] dehydratase: BurJV3_1245.
Step 8: trans-Hex-2-enoyl-[acp] <=> Hexanoyl-[acp]. Hexanoyl-[acp] + NAD+ <=> trans-Hex-2-enoyl-[acp] + NADH + H+ (R04955, EC 1.3.1.9). Catalysed by enoyl-[acyl-carrier protein] reductase / trans-2-enoyl-CoA reductase (NAD+): BurJV3_1663.
Step 9: Hexanoyl-[acp] + Malonyl-[acyl-carrier protein] => 3-Oxooctanoyl-[acp]. Hexanoyl-[acp] + Malonyl-[acyl-carrier protein] <=> 3-Oxooctanoyl-[acp] + CO2 + Acyl-carrier protein (R04957, EC 2.3.1.179, 2.3.1.41). Catalysed by 3-oxoacyl-[acyl-carrier-protein] synthase I: BurJV3_0472, BurJV3_3957; 3-oxoacyl-[acyl-carrier-protein] synthase II: BurJV3_0852, BurJV3_0894, BurJV3_3954.
Step 10: 3-Oxooctanoyl-[acp] <=> (3R)-3-Hydroxyoctanoyl-[acyl-carrier protein]. (3R)-3-Hydroxyoctanoyl-[acyl-carrier protein] + NADP+ <=> 3-Oxooctanoyl-[acp] + NADPH + H+ (R04536, EC 1.1.1.100). Catalysed by 3-oxoacyl-[acyl-carrier protein] reductase: BurJV3_0892, BurJV3_1868, BurJV3_2213, BurJV3_3099, BurJV3_3877, BurJV3_3955.
Step 11: (3R)-3-Hydroxyoctanoyl-[acyl-carrier protein] <=> trans-Oct-2-enoyl-[acp]. (3R)-3-Hydroxyoctanoyl-[acyl-carrier protein] <=> trans-Oct-2-enoyl-[acp] + H2O (R04537, EC 4.2.1.59). Catalysed by 3-hydroxyacyl-[acyl-carrier protein] dehydratase / trans-2-decenoyl-[acyl-carrier protein] isomerase: BurJV3_0473; 3-hydroxyacyl-[acyl-carrier-protein] dehydratase: BurJV3_1245.
Step 12: trans-Oct-2-enoyl-[acp] <=> Octanoyl-[acp]. Octanoyl-[acp] + NAD+ <=> trans-Oct-2-enoyl-[acp] + NADH + H+ (R04958, EC 1.3.1.9). Catalysed by enoyl-[acyl-carrier protein] reductase / trans-2-enoyl-CoA reductase (NAD+): BurJV3_1663.
Step 13: Octanoyl-[acp] + Malonyl-[acyl-carrier protein] => 3-Oxodecanoyl-[acp]. Octanoyl-[acp] + Malonyl-[acyl-carrier protein] <=> 3-Oxodecanoyl-[acp] + CO2 + Acyl-carrier protein (R04960, EC 2.3.1.179, 2.3.1.41). Catalysed by 3-oxoacyl-[acyl-carrier-protein] synthase I: BurJV3_0472, BurJV3_3957; 3-oxoacyl-[acyl-carrier-protein] synthase II: BurJV3_0852, BurJV3_0894, BurJV3_3954.
Step 14: 3-Oxodecanoyl-[acp] <=> (3R)-3-Hydroxydecanoyl-[acyl-carrier protein]. (3R)-3-Hydroxydecanoyl-[acyl-carrier protein] + NADP+ <=> 3-Oxodecanoyl-[acp] + NADPH (R04534, EC 1.1.1.100). Catalysed by 3-oxoacyl-[acyl-carrier protein] reductase: BurJV3_0892, BurJV3_1868, BurJV3_2213, BurJV3_3099, BurJV3_3877, BurJV3_3955.
Step 15: (3R)-3-Hydroxydecanoyl-[acyl-carrier protein] <=> trans-Dec-2-enoyl-[acp]. (3R)-3-Hydroxydecanoyl-[acyl-carrier protein] <=> trans-Dec-2-enoyl-[acp] + H2O (R04535, EC 4.2.1.59). Catalysed by 3-hydroxyacyl-[acyl-carrier protein] dehydratase / trans-2-decenoyl-[acyl-carrier protein] isomerase: BurJV3_0473; 3-hydroxyacyl-[acyl-carrier-protein] dehydratase: BurJV3_1245.
Step 16: trans-Dec-2-enoyl-[acp] <=> Decanoyl-[acp]. Decanoyl-[acp] + NAD+ <=> trans-Dec-2-enoyl-[acp] + NADH + H+ (R04961, EC 1.3.1.9). Catalysed by enoyl-[acyl-carrier protein] reductase / trans-2-enoyl-CoA reductase (NAD+): BurJV3_1663.
Step 17: Decanoyl-[acp] + Malonyl-[acyl-carrier protein] => 3-Oxododecanoyl-[acp]. Decanoyl-[acp] + Malonyl-[acyl-carrier protein] <=> 3-Oxododecanoyl-[acp] + CO2 + Acyl-carrier protein (R04963, EC 2.3.1.179, 2.3.1.41). Catalysed by 3-oxoacyl-[acyl-carrier-protein] synthase I: BurJV3_0472, BurJV3_3957; 3-oxoacyl-[acyl-carrier-protein] synthase II: BurJV3_0852, BurJV3_0894, BurJV3_3954.
Step 18: 3-Oxododecanoyl-[acp] <=> (3R)-3-Hydroxydodecanoyl-[acyl-carrier protein]. (3R)-3-Hydroxydodecanoyl-[acyl-carrier protein] + NADP+ <=> 3-Oxododecanoyl-[acp] + NADPH + H+ (R04964, EC 1.1.1.100). Catalysed by 3-oxoacyl-[acyl-carrier protein] reductase: BurJV3_0892, BurJV3_1868, BurJV3_2213, BurJV3_3099, BurJV3_3877, BurJV3_3955.
Step 19: (3R)-3-Hydroxydodecanoyl-[acyl-carrier protein] <=> trans-Dodec-2-enoyl-[acp]. (3R)-3-Hydroxydodecanoyl-[acyl-carrier protein] <=> trans-Dodec-2-enoyl-[acp] + H2O (R04965, EC 4.2.1.59). Catalysed by 3-hydroxyacyl-[acyl-carrier protein] dehydratase / trans-2-decenoyl-[acyl-carrier protein] isomerase: BurJV3_0473; 3-hydroxyacyl-[acyl-carrier-protein] dehydratase: BurJV3_1245.
Step 20: trans-Dodec-2-enoyl-[acp] <=> Dodecanoyl-[acyl-carrier protein]. Dodecanoyl-[acyl-carrier protein] + NAD+ <=> trans-Dodec-2-enoyl-[acp] + NADH + H+ (R04724, EC 1.3.1.9). Catalysed by enoyl-[acyl-carrier protein] reductase / trans-2-enoyl-CoA reductase (NAD+): BurJV3_1663.
Step 21: Dodecanoyl-[acyl-carrier protein] + Malonyl-[acyl-carrier protein] => 3-Oxotetradecanoyl-[acp]. Dodecanoyl-[acyl-carrier protein] + Malonyl-[acyl-carrier protein] <=> 3-Oxotetradecanoyl-[acp] + CO2 + Acyl-carrier protein (R04726, EC 2.3.1.179, 2.3.1.41). Catalysed by 3-oxoacyl-[acyl-carrier-protein] synthase I: BurJV3_0472, BurJV3_3957; 3-oxoacyl-[acyl-carrier-protein] synthase II: BurJV3_0852, BurJV3_0894, BurJV3_3954.
Step 22: 3-Oxotetradecanoyl-[acp] <=> (3R)-3-Hydroxytetradecanoyl-[acyl-carrier protein]. (3R)-3-Hydroxytetradecanoyl-[acyl-carrier protein] + NADP+ <=> 3-Oxotetradecanoyl-[acp] + NADPH + H+ (R04566, EC 1.1.1.100). Catalysed by 3-oxoacyl-[acyl-carrier protein] reductase: BurJV3_0892, BurJV3_1868, BurJV3_2213, BurJV3_3099, BurJV3_3877, BurJV3_3955.
Step 23: (3R)-3-Hydroxytetradecanoyl-[acyl-carrier protein] <=> trans-Tetradec-2-enoyl-[acp]. (3R)-3-Hydroxytetradecanoyl-[acyl-carrier protein] <=> trans-Tetradec-2-enoyl-[acp] + H2O (R04568, EC 4.2.1.59). Catalysed by 3-hydroxyacyl-[acyl-carrier protein] dehydratase / trans-2-decenoyl-[acyl-carrier protein] isomerase: BurJV3_0473; 3-hydroxyacyl-[acyl-carrier-protein] dehydratase: BurJV3_1245.
Step 24: trans-Tetradec-2-enoyl-[acp] <=> Tetradecanoyl-[acp]. Tetradecanoyl-[acp] + NAD+ <=> trans-Tetradec-2-enoyl-[acp] + NADH + H+ (R04966, EC 1.3.1.9). Catalysed by enoyl-[acyl-carrier protein] reductase / trans-2-enoyl-CoA reductase (NAD+): BurJV3_1663.
Step 25: Tetradecanoyl-[acp] + Malonyl-[acyl-carrier protein] => 3-Oxohexadecanoyl-[acp]. Tetradecanoyl-[acp] + Malonyl-[acyl-carrier protein] <=> 3-Oxohexadecanoyl-[acp] + CO2 + Acyl-carrier protein (R04968, EC 2.3.1.179, 2.3.1.41). Catalysed by 3-oxoacyl-[acyl-carrier-protein] synthase I: BurJV3_0472, BurJV3_3957; 3-oxoacyl-[acyl-carrier-protein] synthase II: BurJV3_0852, BurJV3_0894, BurJV3_3954.
Step 26: 3-Oxohexadecanoyl-[acp] <=> (3R)-3-Hydroxypalmitoyl-[acyl-carrier protein]. (3R)-3-Hydroxypalmitoyl-[acyl-carrier protein] + NADP+ <=> 3-Oxohexadecanoyl-[acp] + NADPH + H+ (R04543, EC 1.1.1.100). Catalysed by 3-oxoacyl-[acyl-carrier protein] reductase: BurJV3_0892, BurJV3_1868, BurJV3_2213, BurJV3_3099, BurJV3_3877, BurJV3_3955.
Step 27: (3R)-3-Hydroxypalmitoyl-[acyl-carrier protein] <=> trans-Hexadec-2-enoyl-[acp]. (3R)-3-Hydroxypalmitoyl-[acyl-carrier protein] <=> trans-Hexadec-2-enoyl-[acp] + H2O (R04544, EC 4.2.1.59). Catalysed by 3-hydroxyacyl-[acyl-carrier protein] dehydratase / trans-2-decenoyl-[acyl-carrier protein] isomerase: BurJV3_0473; 3-hydroxyacyl-[acyl-carrier-protein] dehydratase: BurJV3_1245.
Step 28: trans-Hexadec-2-enoyl-[acp] <=> Hexadecanoyl-[acp]. Hexadecanoyl-[acp] + NAD+ <=> trans-Hexadec-2-enoyl-[acp] + NADH + H+ (R04969, EC 1.3.1.9). Catalysed by enoyl-[acyl-carrier protein] reductase / trans-2-enoyl-CoA reductase (NAD+): BurJV3_1663.

## Fatty acid biosynthesis, initiation (module M00082, partly present)
Step 1: Acetyl-CoA <=> Malonyl-CoA. ATP + Acetyl-CoA + HCO3- <=> ADP + Orthophosphate + Malonyl-CoA (R00742, EC 6.4.1.2). Catalysed by acetyl-CoA carboxylase, biotin carboxylase subunit: BurJV3_3685; acetyl-CoA carboxylase carboxyl transferase subunit beta: BurJV3_2866; acetyl-CoA carboxylase biotin carboxyl carrier protein: BurJV3_3684.
Step 2: Malonyl-CoA => Malonyl-[acyl-carrier protein]. Malonyl-CoA + Acyl-carrier protein <=> CoA + Malonyl-[acyl-carrier protein] (R01626, EC 2.3.1.39). Catalysed by [acyl-carrier-protein] S-malonyltransferase: BurJV3_0891, BurJV3_1060.
Step 3: From the substrate of step 1: Acetyl-CoA => Acetyl-[acyl-carrier protein]. Reaction R01624. No gene is listed for this step.
Step 4: Acetyl-[acyl-carrier protein] + Malonyl-[acyl-carrier protein] => Acetoacetyl-[acp]. Reaction R04355 (BurJV3_0472, BurJV3_3957, BurJV3_0852, BurJV3_0894, BurJV3_3954), as in step 1 of module M00083.
  Alternative to steps 3-4: Acetyl-CoA + Malonyl-[acyl-carrier protein] => Acetoacetyl-[acp]. Acetyl-CoA + Malonyl-[acyl-carrier protein] <=> Acetoacetyl-[acp] + CoA + CO2 (R10707, EC 2.3.1.180). Catalysed by 3-oxoacyl-[acyl-carrier-protein] synthase III: BurJV3_0889.

## Further reactions
  Hexadecanoic acid => Palmitoyl-CoA. ATP + Hexadecanoic acid + CoA <=> AMP + Palmitoyl-CoA + Diphosphate (R01280, EC 6.2.1.3). Catalysed by long-chain-fatty-acid---CoA ligase: BurJV3_1889.
  Acyl-[acyl-carrier protein] + Malonyl-[acyl-carrier protein] => 3-Oxoacyl-[acyl-carrier protein]. Acyl-[acyl-carrier protein] + Malonyl-[acyl-carrier protein] <=> 3-Oxoacyl-[acyl-carrier protein] + CO2 + Acyl-carrier protein (R02768, EC 2.3.1.179, 2.3.1.41). Catalysed by 3-oxoacyl-[acyl-carrier-protein] synthase I: BurJV3_0472, BurJV3_3957; 3-oxoacyl-[acyl-carrier-protein] synthase II: BurJV3_0852, BurJV3_0894, BurJV3_3954.
  3-Oxoacyl-[acyl-carrier protein] <=> (3R)-3-Hydroxyacyl-[acyl-carrier protein]. (3R)-3-Hydroxyacyl-[acyl-carrier protein] + NADP+ <=> 3-Oxoacyl-[acyl-carrier protein] + NADPH + H+ (R02767, EC 1.1.1.100). Catalysed by 3-oxoacyl-[acyl-carrier protein] reductase: BurJV3_0892, BurJV3_1868, BurJV3_2213, BurJV3_3099, BurJV3_3877, BurJV3_3955.
  (3R)-3-Hydroxyacyl-[acyl-carrier protein] <=> trans-2,3-Dehydroacyl-[acyl-carrier protein]. (3R)-3-Hydroxyacyl-[acyl-carrier protein] <=> trans-2,3-Dehydroacyl-[acyl-carrier protein] + H2O (R10208, EC 4.2.1.59). Catalysed by 3-hydroxyacyl-[acyl-carrier protein] dehydratase / trans-2-decenoyl-[acyl-carrier protein] isomerase: BurJV3_0473; 3-hydroxyacyl-[acyl-carrier-protein] dehydratase: BurJV3_1245.
  trans-2,3-Dehydroacyl-[acyl-carrier protein] <=> Acyl-[acyl-carrier protein]. Acyl-[acyl-carrier protein] + NAD+ <=> trans-2,3-Dehydroacyl-[acyl-carrier protein] + NADH + H+ (R01403, EC 1.3.1.9). Catalysed by enoyl-[acyl-carrier protein] reductase / trans-2-enoyl-CoA reductase (NAD+): BurJV3_1663.
  Hexadecanoyl-[acp] + Malonyl-[acyl-carrier protein] => 3-Oxostearoyl-[acp]. Hexadecanoyl-[acp] + Malonyl-[acyl-carrier protein] <=> 3-Oxostearoyl-[acp] + Acyl-carrier protein + CO2 (R07762, EC 2.3.1.179, 2.3.1.41). Catalysed by 3-oxoacyl-[acyl-carrier-protein] synthase I: BurJV3_0472, BurJV3_3957; 3-oxoacyl-[acyl-carrier-protein] synthase II: BurJV3_0852, BurJV3_0894, BurJV3_3954.
  3-Oxostearoyl-[acp] <=> (3R)-3-Hydroxyoctadecanoyl-[acyl-carrier protein]. 3-Oxostearoyl-[acp] + NADPH + H+ <=> (3R)-3-Hydroxyoctadecanoyl-[acyl-carrier protein] + NADP+ (R07763, EC 1.1.1.100). Catalysed by 3-oxoacyl-[acyl-carrier protein] reductase: BurJV3_0892, BurJV3_1868, BurJV3_2213, BurJV3_3099, BurJV3_3877, BurJV3_3955.
  (3R)-3-Hydroxyoctadecanoyl-[acyl-carrier protein] <=> (2E)-Octadecenoyl-[acp]. (3R)-3-Hydroxyoctadecanoyl-[acyl-carrier protein] <=> (2E)-Octadecenoyl-[acp] + H2O (R07764, EC 2.3.1.-, 4.2.1.-). Catalysed by 3-hydroxyacyl-[acyl-carrier-protein] dehydratase: BurJV3_1245.
  trans-Dec-2-enoyl-[acp] <=> cis-Dec-3-enoyl-[acp] (R07639, EC 5.3.3.14). Catalysed by 3-hydroxyacyl-[acyl-carrier protein] dehydratase / trans-2-decenoyl-[acyl-carrier protein] isomerase: BurJV3_0473.
  Long-chain fatty acid => Long-chain acyl-CoA. ATP + Long-chain fatty acid + CoA <=> AMP + Diphosphate + Long-chain acyl-CoA (R00390, EC 6.2.1.3). Catalysed by long-chain-fatty-acid---CoA ligase: BurJV3_1889.

## Other genes on the map
  BurJV3_1239: Acetyl-coenzyme
  BurJV3_0893: Acyl carrier protein [K02078]
  BurJV3_3968: phosphopantetheine-binding protein [K02078]
  BurJV3_3969: acyl carrier protein [K02078]

## Modules complete in this genome
  beta-Oxidation, acyl-CoA synthesis (M00086)
  Fatty acid biosynthesis, elongation (M00083)
